One subsystem of workspaceWorkingMsiModel25Aug (franciscozorrilla/Chalmers-iGEM2018), a genome-scale metabolic model of an organism or community that the file does not name: 5 reactions.

- m00016c + m01802c => m01803c + m03013c. Medium-Chain Acyl Coenzyme A Dehydrogenase (EC 1.3.8.7, 1.3.8.8, 1.3.8.9), no gene assigned.
- m00007c + m01802c => m01803c + m03012c. Medium-Chain Acyl Coenzyme A Dehydrogenase (EC 1.3.8.7, 1.3.8.8, 1.3.8.9), no gene assigned.
- m01802c + m02647c => m01803c + m03025m. HMR_3226 (EC 1.3.8.7, 1.3.8.8, 1.3.8.9), no gene assigned.
- m01191c + m01802c => m01803c + m03019m. Medium-Chain Acyl Coenzyme A Dehydrogenase (EC 1.3.8.7, 1.3.8.8, 1.3.8.9), no gene assigned.
- m01141c + m01802c => m01803c + m03022m. Medium-Chain Acyl Coenzyme A Dehydrogenase (EC 1.3.8.7, 1.3.8.8, 1.3.8.9), no gene assigned.

Subsystem: Beta oxidation of unsaturated fatty acids (n-9) (mitochondrial)